KB1 (AGStecher/OMM12-Resource): bile acids deconjugation
Organism: Enterococcus faecalis
6 reactions and 1 gene.

- H2O + Taurocholate -> Taurine + Cholate in the extracellular space. Taurocholate amidohydrolase (EC 3.5.1.74), encoded by QQR11406_1.
- H2O + Glycochenodeoxycholate -> Glycine + Chenodiol in the extracellular space. Glycochenodeoxycholate amidohydrolase (EC 3.5.1.24), encoded by QQR11406_1.
- H2O + Taurochenodeoxycholate -> Taurine + Chenodiol in the extracellular space. chenodeoxycholoyltaurine amidohydrolase (EC 3.5.1.74), encoded by QQR11406_1.
- H2O + Glycodeoxycholate <-> Glycine + Deoxycholate in the cytosol. Glycodeoxycholate amidohydrolase (EC 3.5.1.24), encoded by QQR11406_1.
- H2O + Taurodeoxycholate <-> Deoxycholate + Taurine in the cytosol. Taurodeoxycholate amidohydrolase (EC 3.5.1.24), encoded by QQR11406_1.
- H2O + Glycocholate -> Cholate + Glycine in the extracellular space. Glycocholate amidohydrolase (EC 3.5.1.24), encoded by QQR11406_1.